One subsystem of BPE_RA8 (Devlin-Moyer/macaw), a genome-scale metabolic model of an organism or community that the file does not name: 8 reactions and 8 genes.

1. glycerate 2-kinase, EC 2.7.1.165
   ATP + D-glycerate → 2-phospho-D-glycerate + ADP + H+  (system)
   Genes: BP3332

2. enolase;phosphoglycerate enolase;phosphopyruvate hydratase, EC 4.2.1.11
   2-phospho-D-glycerate ⇌ phosphoenolpyruvate + H2O  (system)
   Genes: BP2386

3. phosphoenolpyruvate carboxylase, EC 4.1.1.31
   hydrogencarbonate + phosphoenolpyruvate → oxaloacetate + phosphate  (system)
   Genes: BP0215

4. malate dehydrogenase;malate dehydrogenase (NAD);malate dehydrogenase (NAD-linked), EC 1.1.1.37
   (S)-malate + NAD+ ⇌ NADH + oxaloacetate + H+  (system)
   Genes: BP2365

5. 2,3-bisphosphoglycerate-dependent phosphoglycerate mutase, EC 5.4.2.11
   2-phospho-D-glycerate ⇌ 3-phospho-D-glycerate  (system)
   Genes: BP0607

6. hydroxypyruvate reductase;hydroxypyruvate reductase Me, EC 1.1.1.81
   D-glycerate + NAD(P)+ ⇌ NADH-P-OR-NOP + hydroxypyruvate + H+  (system)
   Genes: BP3271

7. 5,10-methylenetetrahydrofolate:glycine hydroxymethyltransferase;serine hydroxymethyltransferase, EC 2.1.2.1
   L-serine + H4PteGlun ⇌ glycine + (-)CH2H4folate + H2O  (system)
   Genes: BP2952

8. malyl-CoA lyase;malyl coenzyme A lyase;(S)-malyl-CoA lyase;L-malyl CoA lyase, EC 4.1.3.24
   (S)-malyl-CoA ⇌ acetyl-CoA + glyoxylate  (system)
   Genes: BP1348

Subsystem: formaldehyde assimilation I (serine pathway)